Pathway: Benzoate degradation - Pseudarthrobacter sp. So.54
KEGG pathway psso00362
Organism: Pseudarthrobacter sp. So.54 (Prokaryotes > Bacteria > Actinomycetota > Pseudarthrobacter)
Derived from the reference map by orthology, which does not show that the pathway is active here.
Only part of this genome's gene assignments is listed here.
Class: Metabolism > Xenobiotics biodegradation and metabolism

[Reactions]
- 3,4-Dihydroxybenzoate => 3-Carboxy-cis,cis-muconate. 3,4-Dihydroxybenzoate + Oxygen <=> 3-Carboxy-cis,cis-muconate (R01631, EC 1.13.11.3). Catalysed by protocatechuate 3,4-dioxygenase, alpha subunit: pcaG (ACOM2C_12340).
- Crotonoyl-CoA => (S)-3-Hydroxybutanoyl-CoA. (S)-3-Hydroxybutanoyl-CoA <=> Crotonoyl-CoA + H2O (R03026, EC 4.2.1.17). Catalysed by enoyl-CoA hydratase: ACOM2C_14250.
